One subsystem of Model Exported from COBRA Toolbox (hongzhonglu/yeast_GEM_multi_omics_analysis), a genome-scale metabolic model of Saccharomyces cerevisiae S288C: 93 reactions and 6 genes.

- GDP-alpha-D-mannose + inositol-P-ceramide A (C26) → GDP + H+ + mannosylinositol phosphorylceramide A (C26) in the cytoplasm. MIPC synthase, encoded by (CSG2 [YBR036C] and CSH1 [YBR161W]) or (CSG2 [YBR036C] and SUR1 [YPL057C]). model.S(604,598) curated (PR #222)
- mannosylinositol phosphorylceramide A (C26) + 1-phosphatidyl-1D-myo-inositol (1-16:0, 2-16:1) → inositol phosphomannosylinositol phosphoceramide A (C26) + diglyceride (1-16:0, 2-16:1) in the cytoplasm. inositolphosphotransferase (PI (1-16:0, 2-16:1) MIPC-A (C26)), encoded by IPT1 [YDR072C].
- mannosylinositol phosphorylceramide A (C26) + 1-phosphatidyl-1D-myo-inositol (1-16:1, 2-16:1) → inositol phosphomannosylinositol phosphoceramide A (C26) + diglyceride (1-16:1, 2-16:1) in the cytoplasm. inositolphosphotransferase (PI (1-16:1, 2-16:1) MIPC-A (C26)), encoded by IPT1 [YDR072C].
- mannosylinositol phosphorylceramide A (C26) + 1-phosphatidyl-1D-myo-inositol (1-18:0, 2-16:1) → inositol phosphomannosylinositol phosphoceramide A (C26) + diglyceride (1-18:0, 2-16:1) in the cytoplasm. inositolphosphotransferase (PI (1-18:0, 2-16:1) MIPC-A (C26)), encoded by IPT1 [YDR072C].
- mannosylinositol phosphorylceramide A (C26) + 1-phosphatidyl-1D-myo-inositol (1-18:1, 2-16:1) → inositol phosphomannosylinositol phosphoceramide A (C26) + diglyceride (1-18:1, 2-16:1) in the cytoplasm. inositolphosphotransferase (PI (1-18:1, 2-16:1) MIPC-A (C26)), encoded by IPT1 [YDR072C].
- mannosylinositol phosphorylceramide A (C26) + 1-phosphatidyl-1D-myo-inositol (1-16:0, 2-18:1) → inositol phosphomannosylinositol phosphoceramide A (C26) + diglyceride (1-16:0, 2-18:1) in the cytoplasm. inositolphosphotransferase (PI (1-16:0, 2-18:1) MIPC-A (C26)), encoded by IPT1 [YDR072C].
- mannosylinositol phosphorylceramide A (C26) + 1-phosphatidyl-1D-myo-inositol (1-16:1, 2-18:1) → inositol phosphomannosylinositol phosphoceramide A (C26) + diglyceride (1-16:1, 2-18:1) in the cytoplasm. inositolphosphotransferase (PI (1-16:1, 2-18:1) MIPC-A (C26)), encoded by IPT1 [YDR072C].
- mannosylinositol phosphorylceramide A (C26) + 1-phosphatidyl-1D-myo-inositol (1-18:0, 2-18:1) → inositol phosphomannosylinositol phosphoceramide A (C26) + diglyceride (1-18:0, 2-18:1) in the cytoplasm. inositolphosphotransferase (PI (1-18:0, 2-18:1) MIPC-A (C26)), encoded by IPT1 [YDR072C].
- mannosylinositol phosphorylceramide A (C26) + 1-phosphatidyl-1D-myo-inositol (1-18:1, 2-18:1) → inositol phosphomannosylinositol phosphoceramide A (C26) + diglyceride (1-18:1, 2-18:1) in the cytoplasm. inositolphosphotransferase (PI (1-18:1, 2-18:1) MIPC-A (C26)), encoded by IPT1 [YDR072C].
- GDP-alpha-D-mannose + inositol-P-ceramide B' (C24) → GDP + H+ + mannosylinositol phosphorylceramide B' (C24) in the cytoplasm. MIPC synthase, encoded by (CSG2 [YBR036C] and CSH1 [YBR161W]) or (CSG2 [YBR036C] and SUR1 [YPL057C]). model.S(604,599) curated (PR #222)
- mannosylinositol phosphorylceramide B' (C24) + 1-phosphatidyl-1D-myo-inositol (1-16:0, 2-16:1) → inositol phosphomannosylinositol phosphoceramide B' (C24) + diglyceride (1-16:0, 2-16:1) in the cytoplasm. inositolphosphotransferase (PI (1-16:0, 2-16:1) MIPC-B' (C24)), encoded by IPT1 [YDR072C].
- mannosylinositol phosphorylceramide B' (C24) + 1-phosphatidyl-1D-myo-inositol (1-16:1, 2-16:1) → inositol phosphomannosylinositol phosphoceramide B' (C24) + diglyceride (1-16:1, 2-16:1) in the cytoplasm. inositolphosphotransferase (PI (1-16:1, 2-16:1) MIPC-B' (C24)), encoded by IPT1 [YDR072C].
- mannosylinositol phosphorylceramide B' (C24) + 1-phosphatidyl-1D-myo-inositol (1-18:0, 2-16:1) → inositol phosphomannosylinositol phosphoceramide B' (C24) + diglyceride (1-18:0, 2-16:1) in the cytoplasm. inositolphosphotransferase (PI (1-18:0, 2-16:1) MIPC-B' (C24)), encoded by IPT1 [YDR072C].
- mannosylinositol phosphorylceramide B' (C24) + 1-phosphatidyl-1D-myo-inositol (1-18:1, 2-16:1) → inositol phosphomannosylinositol phosphoceramide B' (C24) + diglyceride (1-18:1, 2-16:1) in the cytoplasm. inositolphosphotransferase (PI (1-18:1, 2-16:1) MIPC-B' (C24)), encoded by IPT1 [YDR072C].
- mannosylinositol phosphorylceramide B' (C24) + 1-phosphatidyl-1D-myo-inositol (1-16:0, 2-18:1) → inositol phosphomannosylinositol phosphoceramide B' (C24) + diglyceride (1-16:0, 2-18:1) in the cytoplasm. inositolphosphotransferase (PI (1-16:0, 2-18:1) MIPC-B' (C24)), encoded by IPT1 [YDR072C].
- mannosylinositol phosphorylceramide B' (C24) + 1-phosphatidyl-1D-myo-inositol (1-16:1, 2-18:1) → inositol phosphomannosylinositol phosphoceramide B' (C24) + diglyceride (1-16:1, 2-18:1) in the cytoplasm. inositolphosphotransferase (PI (1-16:1, 2-18:1) MIPC-B' (C24)), encoded by IPT1 [YDR072C].
- mannosylinositol phosphorylceramide B' (C24) + 1-phosphatidyl-1D-myo-inositol (1-18:0, 2-18:1) → inositol phosphomannosylinositol phosphoceramide B' (C24) + diglyceride (1-18:0, 2-18:1) in the cytoplasm. inositolphosphotransferase (PI (1-18:0, 2-18:1) MIPC-B' (C24)), encoded by IPT1 [YDR072C].
- mannosylinositol phosphorylceramide B' (C24) + 1-phosphatidyl-1D-myo-inositol (1-18:1, 2-18:1) → inositol phosphomannosylinositol phosphoceramide B' (C24) + diglyceride (1-18:1, 2-18:1) in the cytoplasm. inositolphosphotransferase (PI (1-18:1, 2-18:1) MIPC-B' (C24)), encoded by IPT1 [YDR072C].
- GDP-alpha-D-mannose + inositol-P-ceramide B' (C26) → GDP + H+ + mannosylinositol phosphorylceramide B' (C26) in the cytoplasm. MIPC synthase, encoded by (CSG2 [YBR036C] and CSH1 [YBR161W]) or (CSG2 [YBR036C] and SUR1 [YPL057C]). model.S(604,600) curated (PR #222)
- mannosylinositol phosphorylceramide B' (C26) + 1-phosphatidyl-1D-myo-inositol (1-16:0, 2-16:1) → inositol phosphomannosylinositol phosphoceramide B' (C26) + diglyceride (1-16:0, 2-16:1) in the cytoplasm. inositolphosphotransferase (PI (1-16:0, 2-16:1) MIPC-B' (C26)), encoded by IPT1 [YDR072C].
- mannosylinositol phosphorylceramide B' (C26) + 1-phosphatidyl-1D-myo-inositol (1-16:1, 2-16:1) → inositol phosphomannosylinositol phosphoceramide B' (C26) + diglyceride (1-16:1, 2-16:1) in the cytoplasm. inositolphosphotransferase (PI (1-16:1, 2-16:1) MIPC-B' (C26)), encoded by IPT1 [YDR072C].
- mannosylinositol phosphorylceramide B' (C26) + 1-phosphatidyl-1D-myo-inositol (1-18:0, 2-16:1) → inositol phosphomannosylinositol phosphoceramide B' (C26) + diglyceride (1-18:0, 2-16:1) in the cytoplasm. inositolphosphotransferase (PI (1-18:0, 2-16:1) MIPC-B' (C26)), encoded by IPT1 [YDR072C].
- mannosylinositol phosphorylceramide B' (C26) + 1-phosphatidyl-1D-myo-inositol (1-18:1, 2-16:1) → inositol phosphomannosylinositol phosphoceramide B' (C26) + diglyceride (1-18:1, 2-16:1) in the cytoplasm. inositolphosphotransferase (PI (1-18:1, 2-16:1) MIPC-B' (C26)), encoded by IPT1 [YDR072C].
- mannosylinositol phosphorylceramide B' (C26) + 1-phosphatidyl-1D-myo-inositol (1-16:0, 2-18:1) → inositol phosphomannosylinositol phosphoceramide B' (C26) + diglyceride (1-16:0, 2-18:1) in the cytoplasm. inositolphosphotransferase (PI (1-16:0, 2-18:1) MIPC-B' (C26)), encoded by IPT1 [YDR072C].
- mannosylinositol phosphorylceramide B' (C26) + 1-phosphatidyl-1D-myo-inositol (1-16:1, 2-18:1) → inositol phosphomannosylinositol phosphoceramide B' (C26) + diglyceride (1-16:1, 2-18:1) in the cytoplasm. inositolphosphotransferase (PI (1-16:1, 2-18:1) MIPC-B' (C26)), encoded by IPT1 [YDR072C].
- mannosylinositol phosphorylceramide B' (C26) + 1-phosphatidyl-1D-myo-inositol (1-18:0, 2-18:1) → inositol phosphomannosylinositol phosphoceramide B' (C26) + diglyceride (1-18:0, 2-18:1) in the cytoplasm. inositolphosphotransferase (PI (1-18:0, 2-18:1) MIPC-B' (C26)), encoded by IPT1 [YDR072C].
- mannosylinositol phosphorylceramide B' (C26) + 1-phosphatidyl-1D-myo-inositol (1-18:1, 2-18:1) → inositol phosphomannosylinositol phosphoceramide B' (C26) + diglyceride (1-18:1, 2-18:1) in the cytoplasm. inositolphosphotransferase (PI (1-18:1, 2-18:1) MIPC-B' (C26)), encoded by IPT1 [YDR072C].
- GDP-alpha-D-mannose + inositol-P-ceramide B (C24) → GDP + H+ + mannosylinositol phosphorylceramide B (C24) in the cytoplasm. MIPC synthase, encoded by (CSG2 [YBR036C] and CSH1 [YBR161W]) or (CSG2 [YBR036C] and SUR1 [YPL057C]). model.S(604,601) curated (PR #222)
- mannosylinositol phosphorylceramide B (C24) + 1-phosphatidyl-1D-myo-inositol (1-16:0, 2-16:1) → inositol phosphomannosylinositol phosphoceramide B (C24) + diglyceride (1-16:0, 2-16:1) in the cytoplasm. inositolphosphotransferase (PI (1-16:0, 2-16:1) MIPC-B (C24)), encoded by IPT1 [YDR072C].
- mannosylinositol phosphorylceramide B (C24) + 1-phosphatidyl-1D-myo-inositol (1-16:1, 2-16:1) → inositol phosphomannosylinositol phosphoceramide B (C24) + diglyceride (1-16:1, 2-16:1) in the cytoplasm. inositolphosphotransferase (PI (1-16:1, 2-16:1) MIPC-B (C24)), encoded by IPT1 [YDR072C].
- mannosylinositol phosphorylceramide B (C24) + 1-phosphatidyl-1D-myo-inositol (1-18:0, 2-16:1) → inositol phosphomannosylinositol phosphoceramide B (C24) + diglyceride (1-18:0, 2-16:1) in the cytoplasm. inositolphosphotransferase (PI (1-18:0, 2-16:1) MIPC-B (C24)), encoded by IPT1 [YDR072C].
- mannosylinositol phosphorylceramide B (C24) + 1-phosphatidyl-1D-myo-inositol (1-18:1, 2-16:1) → inositol phosphomannosylinositol phosphoceramide B (C24) + diglyceride (1-18:1, 2-16:1) in the cytoplasm. inositolphosphotransferase (PI (1-18:1, 2-16:1) MIPC-B (C24)), encoded by IPT1 [YDR072C].
- mannosylinositol phosphorylceramide B (C24) + 1-phosphatidyl-1D-myo-inositol (1-16:0, 2-18:1) → inositol phosphomannosylinositol phosphoceramide B (C24) + diglyceride (1-16:0, 2-18:1) in the cytoplasm. inositolphosphotransferase (PI (1-16:0, 2-18:1) MIPC-B (C24)), encoded by IPT1 [YDR072C].
- mannosylinositol phosphorylceramide B (C24) + 1-phosphatidyl-1D-myo-inositol (1-16:1, 2-18:1) → inositol phosphomannosylinositol phosphoceramide B (C24) + diglyceride (1-16:1, 2-18:1) in the cytoplasm. inositolphosphotransferase (PI (1-16:1, 2-18:1) MIPC-B (C24)), encoded by IPT1 [YDR072C].
- mannosylinositol phosphorylceramide B (C24) + 1-phosphatidyl-1D-myo-inositol (1-18:0, 2-18:1) → inositol phosphomannosylinositol phosphoceramide B (C24) + diglyceride (1-18:0, 2-18:1) in the cytoplasm. inositolphosphotransferase (PI (1-18:0, 2-18:1) MIPC-B (C24)), encoded by IPT1 [YDR072C].
- mannosylinositol phosphorylceramide B (C24) + 1-phosphatidyl-1D-myo-inositol (1-18:1, 2-18:1) → inositol phosphomannosylinositol phosphoceramide B (C24) + diglyceride (1-18:1, 2-18:1) in the cytoplasm. inositolphosphotransferase (PI (1-18:1, 2-18:1) MIPC-B (C24)), encoded by IPT1 [YDR072C].
- GDP-alpha-D-mannose + inositol-P-ceramide B (C26) → GDP + H+ + mannosylinositol phosphorylceramide B (C26) in the cytoplasm. MIPC synthase, encoded by (CSG2 [YBR036C] and CSH1 [YBR161W]) or (CSG2 [YBR036C] and SUR1 [YPL057C]). model.S(604,602) curated (PR #222)
- mannosylinositol phosphorylceramide B (C26) + 1-phosphatidyl-1D-myo-inositol (1-16:0, 2-16:1) → inositol phosphomannosylinositol phosphoceramide B (C26) + diglyceride (1-16:0, 2-16:1) in the cytoplasm. inositolphosphotransferase (PI (1-16:0, 2-16:1) MIPC-B (C26)), encoded by IPT1 [YDR072C].
- mannosylinositol phosphorylceramide B (C26) + 1-phosphatidyl-1D-myo-inositol (1-16:1, 2-16:1) → inositol phosphomannosylinositol phosphoceramide B (C26) + diglyceride (1-16:1, 2-16:1) in the cytoplasm. inositolphosphotransferase (PI (1-16:1, 2-16:1) MIPC-B (C26)), encoded by IPT1 [YDR072C].
- mannosylinositol phosphorylceramide B (C26) + 1-phosphatidyl-1D-myo-inositol (1-18:0, 2-16:1) → inositol phosphomannosylinositol phosphoceramide B (C26) + diglyceride (1-18:0, 2-16:1) in the cytoplasm. inositolphosphotransferase (PI (1-18:0, 2-16:1) MIPC-B (C26)), encoded by IPT1 [YDR072C].
- mannosylinositol phosphorylceramide B (C26) + 1-phosphatidyl-1D-myo-inositol (1-18:1, 2-16:1) → inositol phosphomannosylinositol phosphoceramide B (C26) + diglyceride (1-18:1, 2-16:1) in the cytoplasm. inositolphosphotransferase (PI (1-18:1, 2-16:1) MIPC-B (C26)), encoded by IPT1 [YDR072C].
- mannosylinositol phosphorylceramide B (C26) + 1-phosphatidyl-1D-myo-inositol (1-16:0, 2-18:1) → inositol phosphomannosylinositol phosphoceramide B (C26) + diglyceride (1-16:0, 2-18:1) in the cytoplasm. inositolphosphotransferase (PI (1-16:0, 2-18:1) MIPC-B (C26)), encoded by IPT1 [YDR072C].
- mannosylinositol phosphorylceramide B (C26) + 1-phosphatidyl-1D-myo-inositol (1-16:1, 2-18:1) → inositol phosphomannosylinositol phosphoceramide B (C26) + diglyceride (1-16:1, 2-18:1) in the cytoplasm. inositolphosphotransferase (PI (1-16:1, 2-18:1) MIPC-B (C26)), encoded by IPT1 [YDR072C].
- mannosylinositol phosphorylceramide B (C26) + 1-phosphatidyl-1D-myo-inositol (1-18:0, 2-18:1) → inositol phosphomannosylinositol phosphoceramide B (C26) + diglyceride (1-18:0, 2-18:1) in the cytoplasm. inositolphosphotransferase (PI (1-18:0, 2-18:1) MIPC-B (C26)), encoded by IPT1 [YDR072C].
- mannosylinositol phosphorylceramide B (C26) + 1-phosphatidyl-1D-myo-inositol (1-18:1, 2-18:1) → inositol phosphomannosylinositol phosphoceramide B (C26) + diglyceride (1-18:1, 2-18:1) in the cytoplasm. inositolphosphotransferase (PI (1-18:1, 2-18:1) MIPC-B (C26)), encoded by IPT1 [YDR072C].
- GDP-alpha-D-mannose + inositol-P-ceramide C (C24) → GDP + H+ + mannosylinositol phosphorylceramide C (C24) in the cytoplasm. MIPC synthase, encoded by (CSG2 [YBR036C] and CSH1 [YBR161W]) or (CSG2 [YBR036C] and SUR1 [YPL057C]). model.S(604,603) curated (PR #222)
- mannosylinositol phosphorylceramide C (C24) + 1-phosphatidyl-1D-myo-inositol (1-16:0, 2-16:1) → inositol phosphomannosylinositol phosphoceramide C (C24) + diglyceride (1-16:0, 2-16:1) in the cytoplasm. inositolphosphotransferase (PI (1-16:0, 2-16:1) MIPC-C (C24)), encoded by IPT1 [YDR072C].
- mannosylinositol phosphorylceramide C (C24) + 1-phosphatidyl-1D-myo-inositol (1-16:1, 2-16:1) → inositol phosphomannosylinositol phosphoceramide C (C24) + diglyceride (1-16:1, 2-16:1) in the cytoplasm. inositolphosphotransferase (PI (1-16:1, 2-16:1) MIPC-C (C24)), encoded by IPT1 [YDR072C].
- mannosylinositol phosphorylceramide C (C24) + 1-phosphatidyl-1D-myo-inositol (1-18:0, 2-16:1) → inositol phosphomannosylinositol phosphoceramide C (C24) + diglyceride (1-18:0, 2-16:1) in the cytoplasm. inositolphosphotransferase (PI (1-18:0, 2-16:1) MIPC-C (C24)), encoded by IPT1 [YDR072C].
- mannosylinositol phosphorylceramide C (C24) + 1-phosphatidyl-1D-myo-inositol (1-18:1, 2-16:1) → inositol phosphomannosylinositol phosphoceramide C (C24) + diglyceride (1-18:1, 2-16:1) in the cytoplasm. inositolphosphotransferase (PI (1-18:1, 2-16:1) MIPC-C (C24)), encoded by IPT1 [YDR072C].
- mannosylinositol phosphorylceramide C (C24) + 1-phosphatidyl-1D-myo-inositol (1-16:0, 2-18:1) → inositol phosphomannosylinositol phosphoceramide C (C24) + diglyceride (1-16:0, 2-18:1) in the cytoplasm. inositolphosphotransferase (PI (1-16:0, 2-18:1) MIPC-C (C24)), encoded by IPT1 [YDR072C].
- mannosylinositol phosphorylceramide C (C24) + 1-phosphatidyl-1D-myo-inositol (1-16:1, 2-18:1) → inositol phosphomannosylinositol phosphoceramide C (C24) + diglyceride (1-16:1, 2-18:1) in the cytoplasm. inositolphosphotransferase (PI (1-16:1, 2-18:1) MIPC-C (C24)), encoded by IPT1 [YDR072C].
- mannosylinositol phosphorylceramide C (C24) + 1-phosphatidyl-1D-myo-inositol (1-18:0, 2-18:1) → inositol phosphomannosylinositol phosphoceramide C (C24) + diglyceride (1-18:0, 2-18:1) in the cytoplasm. inositolphosphotransferase (PI (1-18:0, 2-18:1) MIPC-C (C24)), encoded by IPT1 [YDR072C].
- mannosylinositol phosphorylceramide C (C24) + 1-phosphatidyl-1D-myo-inositol (1-18:1, 2-18:1) → inositol phosphomannosylinositol phosphoceramide C (C24) + diglyceride (1-18:1, 2-18:1) in the cytoplasm. inositolphosphotransferase (PI (1-18:1, 2-18:1) MIPC-C (C24)), encoded by IPT1 [YDR072C].
- GDP-alpha-D-mannose + inositol-P-ceramide D (C24) → GDP + H+ + mannosylinositol phosphorylceramide D (C24) in the cytoplasm. MIPC synthase, encoded by (CSG2 [YBR036C] and CSH1 [YBR161W]) or (CSG2 [YBR036C] and SUR1 [YPL057C]). model.S(604,605) curated (PR #222)
- mannosylinositol phosphorylceramide D (C24) + 1-phosphatidyl-1D-myo-inositol (1-16:0, 2-16:1) → inositol phosphomannosylinositol phosphoceramide D (C24) + diglyceride (1-16:0, 2-16:1) in the cytoplasm. inositolphosphotransferase (PI (1-16:0, 2-16:1) MIPC-D (C24)), encoded by IPT1 [YDR072C].
- mannosylinositol phosphorylceramide D (C24) + 1-phosphatidyl-1D-myo-inositol (1-16:1, 2-16:1) → inositol phosphomannosylinositol phosphoceramide D (C24) + diglyceride (1-16:1, 2-16:1) in the cytoplasm. inositolphosphotransferase (PI (1-16:1, 2-16:1) MIPC-D (C24)), encoded by IPT1 [YDR072C].
- mannosylinositol phosphorylceramide D (C24) + 1-phosphatidyl-1D-myo-inositol (1-18:0, 2-16:1) → inositol phosphomannosylinositol phosphoceramide D (C24) + diglyceride (1-18:0, 2-16:1) in the cytoplasm. inositolphosphotransferase (PI (1-18:0, 2-16:1) MIPC-D (C24)), encoded by IPT1 [YDR072C].
- mannosylinositol phosphorylceramide D (C24) + 1-phosphatidyl-1D-myo-inositol (1-18:1, 2-16:1) → inositol phosphomannosylinositol phosphoceramide D (C24) + diglyceride (1-18:1, 2-16:1) in the cytoplasm. inositolphosphotransferase (PI (1-18:1, 2-16:1) MIPC-D (C24)), encoded by IPT1 [YDR072C].
- mannosylinositol phosphorylceramide D (C24) + 1-phosphatidyl-1D-myo-inositol (1-16:0, 2-18:1) → inositol phosphomannosylinositol phosphoceramide D (C24) + diglyceride (1-16:0, 2-18:1) in the cytoplasm. inositolphosphotransferase (PI (1-16:0, 2-18:1) MIPC-D (C24)), encoded by IPT1 [YDR072C].
- mannosylinositol phosphorylceramide D (C24) + 1-phosphatidyl-1D-myo-inositol (1-16:1, 2-18:1) → inositol phosphomannosylinositol phosphoceramide D (C24) + diglyceride (1-16:1, 2-18:1) in the cytoplasm. inositolphosphotransferase (PI (1-16:1, 2-18:1) MIPC-D (C24)), encoded by IPT1 [YDR072C].
- mannosylinositol phosphorylceramide D (C24) + 1-phosphatidyl-1D-myo-inositol (1-18:0, 2-18:1) → inositol phosphomannosylinositol phosphoceramide D (C24) + diglyceride (1-18:0, 2-18:1) in the cytoplasm. inositolphosphotransferase (PI (1-18:0, 2-18:1) MIPC-D (C24)), encoded by IPT1 [YDR072C].
- mannosylinositol phosphorylceramide D (C24) + 1-phosphatidyl-1D-myo-inositol (1-18:1, 2-18:1) → inositol phosphomannosylinositol phosphoceramide D (C24) + diglyceride (1-18:1, 2-18:1) in the cytoplasm. inositolphosphotransferase (PI (1-18:1, 2-18:1) MIPC-D (C24)), encoded by IPT1 [YDR072C].
- GDP-alpha-D-mannose + inositol-P-ceramide D (C26) → GDP + H+ + mannosylinositol phosphorylceramide D (C26) in the cytoplasm. MIPC synthase, encoded by (CSG2 [YBR036C] and CSH1 [YBR161W]) or (CSG2 [YBR036C] and SUR1 [YPL057C]). model.S(604,606) curated (PR #222)
- mannosylinositol phosphorylceramide D (C26) + 1-phosphatidyl-1D-myo-inositol (1-16:0, 2-16:1) → inositol phosphomannosylinositol phosphoceramide D (C26) + diglyceride (1-16:0, 2-16:1) in the cytoplasm. inositolphosphotransferase (PI (1-16:0, 2-16:1) MIPC-D (C26)), encoded by IPT1 [YDR072C].
- mannosylinositol phosphorylceramide D (C26) + 1-phosphatidyl-1D-myo-inositol (1-16:1, 2-16:1) → inositol phosphomannosylinositol phosphoceramide D (C26) + diglyceride (1-16:1, 2-16:1) in the cytoplasm. inositolphosphotransferase (PI (1-16:1, 2-16:1) MIPC-D (C26)), encoded by IPT1 [YDR072C].
- mannosylinositol phosphorylceramide D (C26) + 1-phosphatidyl-1D-myo-inositol (1-18:0, 2-16:1) → inositol phosphomannosylinositol phosphoceramide D (C26) + diglyceride (1-18:0, 2-16:1) in the cytoplasm. inositolphosphotransferase (PI (1-18:0, 2-16:1) MIPC-D (C26)), encoded by IPT1 [YDR072C].
- mannosylinositol phosphorylceramide D (C26) + 1-phosphatidyl-1D-myo-inositol (1-18:1, 2-16:1) → inositol phosphomannosylinositol phosphoceramide D (C26) + diglyceride (1-18:1, 2-16:1) in the cytoplasm. inositolphosphotransferase (PI (1-18:1, 2-16:1) MIPC-D (C26)), encoded by IPT1 [YDR072C].
- mannosylinositol phosphorylceramide D (C26) + 1-phosphatidyl-1D-myo-inositol (1-16:0, 2-18:1) → inositol phosphomannosylinositol phosphoceramide D (C26) + diglyceride (1-16:0, 2-18:1) in the cytoplasm. inositolphosphotransferase (PI (1-16:0, 2-18:1) MIPC-D (C26)), encoded by IPT1 [YDR072C].
- mannosylinositol phosphorylceramide D (C26) + 1-phosphatidyl-1D-myo-inositol (1-16:1, 2-18:1) → inositol phosphomannosylinositol phosphoceramide D (C26) + diglyceride (1-16:1, 2-18:1) in the cytoplasm. inositolphosphotransferase (PI (1-16:1, 2-18:1) MIPC-D (C26)), encoded by IPT1 [YDR072C].
- mannosylinositol phosphorylceramide D (C26) + 1-phosphatidyl-1D-myo-inositol (1-18:0, 2-18:1) → inositol phosphomannosylinositol phosphoceramide D (C26) + diglyceride (1-18:0, 2-18:1) in the cytoplasm. inositolphosphotransferase (PI (1-18:0, 2-18:1) MIPC-D (C26)), encoded by IPT1 [YDR072C].
- mannosylinositol phosphorylceramide D (C26) + 1-phosphatidyl-1D-myo-inositol (1-18:1, 2-18:1) → inositol phosphomannosylinositol phosphoceramide D (C26) + diglyceride (1-18:1, 2-18:1) in the cytoplasm. inositolphosphotransferase (PI (1-18:1, 2-18:1) MIPC-D (C26)), encoded by IPT1 [YDR072C].
- ceramide-1 (C24) + 1-phosphatidyl-1D-myo-inositol (1-18:1, 2-16:1) → inositol-P-ceramide A (C24) + diglyceride (1-18:1, 2-16:1) in the cytoplasm. IPC synthase (PI (1-18:1, 2-16:1) ceramide-1 (C24)), encoded by KEI1 [YDR367W] and AUR1 [YKL004W].
- GDP-alpha-D-mannose + inositol-P-ceramide A (C24) → GDP + H+ + mannosylinositol phosphorylceramide A (C24) in the cytoplasm. MIPC synthase, encoded by (CSG2 [YBR036C] and CSH1 [YBR161W]) or (CSG2 [YBR036C] and SUR1 [YPL057C]). model.S(604,597) curated (PR #222)
- mannosylinositol phosphorylceramide A (C24) + 1-phosphatidyl-1D-myo-inositol (1-16:0, 2-16:1) → inositol phosphomannosylinositol phosphoceramide A (C24) + diglyceride (1-16:0, 2-16:1) in the cytoplasm. inositolphosphotransferase (PI (1-16:0, 2-16:1) MIPC-A (C24)), encoded by IPT1 [YDR072C].
- mannosylinositol phosphorylceramide A (C24) + 1-phosphatidyl-1D-myo-inositol (1-16:1, 2-16:1) → inositol phosphomannosylinositol phosphoceramide A (C24) + diglyceride (1-16:1, 2-16:1) in the cytoplasm. inositolphosphotransferase (PI (1-16:1, 2-16:1) MIPC-A (C24)), encoded by IPT1 [YDR072C].
- mannosylinositol phosphorylceramide A (C24) + 1-phosphatidyl-1D-myo-inositol (1-18:0, 2-16:1) → inositol phosphomannosylinositol phosphoceramide A (C24) + diglyceride (1-18:0, 2-16:1) in the cytoplasm. inositolphosphotransferase (PI (1-18:0, 2-16:1) MIPC-A (C24)), encoded by IPT1 [YDR072C].
- mannosylinositol phosphorylceramide A (C24) + 1-phosphatidyl-1D-myo-inositol (1-18:1, 2-16:1) → inositol phosphomannosylinositol phosphoceramide A (C24) + diglyceride (1-18:1, 2-16:1) in the cytoplasm. inositolphosphotransferase (PI (1-18:1, 2-16:1) MIPC-A (C24)), encoded by IPT1 [YDR072C].
- mannosylinositol phosphorylceramide A (C24) + 1-phosphatidyl-1D-myo-inositol (1-16:0, 2-18:1) → inositol phosphomannosylinositol phosphoceramide A (C24) + diglyceride (1-16:0, 2-18:1) in the cytoplasm. inositolphosphotransferase (PI (1-16:0, 2-18:1) MIPC-A (C24)), encoded by IPT1 [YDR072C].
- mannosylinositol phosphorylceramide A (C24) + 1-phosphatidyl-1D-myo-inositol (1-16:1, 2-18:1) → inositol phosphomannosylinositol phosphoceramide A (C24) + diglyceride (1-16:1, 2-18:1) in the cytoplasm. inositolphosphotransferase (PI (1-16:1, 2-18:1) MIPC-A (C24)), encoded by IPT1 [YDR072C].
- mannosylinositol phosphorylceramide A (C24) + 1-phosphatidyl-1D-myo-inositol (1-18:0, 2-18:1) → inositol phosphomannosylinositol phosphoceramide A (C24) + diglyceride (1-18:0, 2-18:1) in the cytoplasm. inositolphosphotransferase (PI (1-18:0, 2-18:1) MIPC-A (C24)), encoded by IPT1 [YDR072C].
- mannosylinositol phosphorylceramide A (C24) + 1-phosphatidyl-1D-myo-inositol (1-18:1, 2-18:1) → inositol phosphomannosylinositol phosphoceramide A (C24) + diglyceride (1-18:1, 2-18:1) in the cytoplasm. inositolphosphotransferase (PI (1-18:1, 2-18:1) MIPC-A (C24)), encoded by IPT1 [YDR072C].
- ceramide-1 (C24) + 1-phosphatidyl-1D-myo-inositol (1-18:1, 2-18:1) → inositol-P-ceramide A (C24) + diglyceride (1-18:1, 2-18:1) in the cytoplasm. IPC synthase (PI (1-18:1, 2-18:1) ceramide-1 (C24)), encoded by KEI1 [YDR367W] and AUR1 [YKL004W].
- ceramide-3 (C26) + 1-phosphatidyl-1D-myo-inositol (1-16:0, 2-16:1) → inositol-P-ceramide C (C26) + diglyceride (1-16:0, 2-16:1) in the cytoplasm. IPC synthase (PI (1-16:0, 2-16:1) ceramide-3 (C26)), encoded by KEI1 [YDR367W] and AUR1 [YKL004W].
- GDP-alpha-D-mannose + inositol-P-ceramide C (C26) → GDP + H+ + mannosylinositol phosphorylceramide C (C26) in the cytoplasm. MIPC synthase, encoded by (CSG2 [YBR036C] and CSH1 [YBR161W]) or (CSG2 [YBR036C] and SUR1 [YPL057C]). model.S(604,604) curated (PR #222)
- mannosylinositol phosphorylceramide C (C26) + 1-phosphatidyl-1D-myo-inositol (1-16:0, 2-16:1) → inositol phosphomannosylinositol phosphoceramide C (C26) + diglyceride (1-16:0, 2-16:1) in the cytoplasm. inositolphosphotransferase (PI (1-16:0, 2-16:1) MIPC-C (C26)), encoded by IPT1 [YDR072C].
- mannosylinositol phosphorylceramide C (C26) + 1-phosphatidyl-1D-myo-inositol (1-16:1, 2-16:1) → inositol phosphomannosylinositol phosphoceramide C (C26) + diglyceride (1-16:1, 2-16:1) in the cytoplasm. inositolphosphotransferase (PI (1-16:1, 2-16:1) MIPC-C (C26)), encoded by IPT1 [YDR072C].
- mannosylinositol phosphorylceramide C (C26) + 1-phosphatidyl-1D-myo-inositol (1-18:0, 2-16:1) → inositol phosphomannosylinositol phosphoceramide C (C26) + diglyceride (1-18:0, 2-16:1) in the cytoplasm. inositolphosphotransferase (PI (1-18:0, 2-16:1) MIPC-C (C26)), encoded by IPT1 [YDR072C].
- mannosylinositol phosphorylceramide C (C26) + 1-phosphatidyl-1D-myo-inositol (1-18:1, 2-16:1) → inositol phosphomannosylinositol phosphoceramide C (C26) + diglyceride (1-18:1, 2-16:1) in the cytoplasm. inositolphosphotransferase (PI (1-18:1, 2-16:1) MIPC-C (C26)), encoded by IPT1 [YDR072C].
- mannosylinositol phosphorylceramide C (C26) + 1-phosphatidyl-1D-myo-inositol (1-16:0, 2-18:1) → inositol phosphomannosylinositol phosphoceramide C (C26) + diglyceride (1-16:0, 2-18:1) in the cytoplasm. inositolphosphotransferase (PI (1-16:0, 2-18:1) MIPC-C (C26)), encoded by IPT1 [YDR072C].
- mannosylinositol phosphorylceramide C (C26) + 1-phosphatidyl-1D-myo-inositol (1-16:1, 2-18:1) → inositol phosphomannosylinositol phosphoceramide C (C26) + diglyceride (1-16:1, 2-18:1) in the cytoplasm. inositolphosphotransferase (PI (1-16:1, 2-18:1) MIPC-C (C26)), encoded by IPT1 [YDR072C].
- mannosylinositol phosphorylceramide C (C26) + 1-phosphatidyl-1D-myo-inositol (1-18:0, 2-18:1) → inositol phosphomannosylinositol phosphoceramide C (C26) + diglyceride (1-18:0, 2-18:1) in the cytoplasm. inositolphosphotransferase (PI (1-18:0, 2-18:1) MIPC-C (C26)), encoded by IPT1 [YDR072C].
- mannosylinositol phosphorylceramide C (C26) + 1-phosphatidyl-1D-myo-inositol (1-18:1, 2-18:1) → inositol phosphomannosylinositol phosphoceramide C (C26) + diglyceride (1-18:1, 2-18:1) in the cytoplasm. inositolphosphotransferase (PI (1-18:1, 2-18:1) MIPC-C (C26)), encoded by IPT1 [YDR072C].

Subsystem: Sphingoglycolipid metabolism